Rectum.out.p_ctg.gfa.seq.fa.len.circular.fa.121 (ParkinsonLab/ChickenGIT_modeling): glyoxylate assimilation
Organism: an organism or community that the file does not name
4 reactions and 4 genes.

reaction | equation | compartment | EC | gene rule | PMID
rxn00532_c0: 3-oxopropanoate:NADP+ oxidoreductase (CoA-malonylating) | CoA + NADP + 3-Oxopropanoate <-> H+ + NADPH + Malonyl-CoA | cytosol | 1.2.1.18 | Rectum_out_p_ctg_gfa_seq_fa_len_circular_601505_600060 | -
rxn05321_c0: Acetyl-CoA carbon-dioxide ligase | Acetyl-CoA + carboxybiotin -> Malonyl-CoA + BIOT | cytosol | 2.1.3.15 | Rectum_out_p_ctg_gfa_seq_fa_len_circular_240386_241195 and Rectum_out_p_ctg_gfa_seq_fa_len_circular_241324_242118 | -
rxn06672_c0: biotin-carboxyl-carrier-protein:carbon-dioxide ligase (ADP-forming) | ATP + H2CO3 + Holo-[carboxylase] -> Phosphate + H+ + ADP + Carboxybiotin-carboxyl-carrier protein | cytosol | 6.3.4.14 | Rectum_out_p_ctg_gfa_seq_fa_len_circular_238837_240177 | -
rxn06673_c0: Acetyl-CoA:carbon-dioxide ligase (ADP-forming) | Acetyl-CoA + Carboxybiotin-carboxyl-carrier protein -> Malonyl-CoA + Holo-[carboxylase] | cytosol | 2.1.3.15 | Rectum_out_p_ctg_gfa_seq_fa_len_circular_240386_241195 and Rectum_out_p_ctg_gfa_seq_fa_len_circular_241324_242118 | -